A KEGG organism pathway
Organism: Microbacterium azadirachtae (Prokaryotes > Bacteria > Actinomycetota > Microbacterium) (part 2 of 2)
The steps and any description are KEGG's general ones. This genome's genes are matched to them by orthology.

[Further reactions]
  Pyruvate <=> Acetyl-CoA. Pyruvate + CoA + NAD+ <=> Acetyl-CoA + CO2 + NADH + H+ (R00209, EC 1.2.1.104). Catalysed by pyruvate dehydrogenase E1 component: aceE (NFX31_09380), NFX31_13075, aceE (NFX31_15880); dihydrolipoyl dehydrogenase: lpdA; pyruvate dehydrogenase E2 component (dihydrolipoyllysine-residue acetyltransferase): sucB (NFX31_09265).
  Oxaloacetate <=> Phosphoenolpyruvate. GTP + Oxaloacetate <=> GDP + Phosphoenolpyruvate + CO2 (R00431, EC 4.1.1.32). Catalysed by phosphoenolpyruvate carboxykinase (GTP): NFX31_04900.
  Oxaloacetate <=> Phosphoenolpyruvate. ITP + Oxaloacetate <=> IDP + Phosphoenolpyruvate + CO2 (R00726, EC 4.1.1.32). Catalysed by phosphoenolpyruvate carboxykinase (GTP): NFX31_04900.
  Sinapyl alcohol <=> Syringyl lignin (R03919, EC 1.11.1.21). Catalysed by catalase-peroxidase: katG (NFX31_11375).
  Dopamine <=> 3,4-Dihydroxyphenylacetaldehyde. Dopamine + H2O + Oxygen <=> 3,4-Dihydroxyphenylacetaldehyde + Ammonia + Hydrogen peroxide (R04300, EC 1.4.3.21). Catalysed by primary-amine oxidase: NFX31_04750, NFX31_12275.
  L-Tyrosine <=> 3-(4-Hydroxyphenyl)pyruvate. L-Tyrosine + 2-Oxoglutarate <=> 3-(4-Hydroxyphenyl)pyruvate + L-Glutamate (R00734, EC 2.6.1.1, 2.6.1.9). Catalysed by aspartate aminotransferase: NFX31_04065; histidinol-phosphate aminotransferase: NFX31_06160, NFX31_11905, NFX31_14485, NFX31_16600.
  Coniferyl alcohol <=> Guaiacyl lignin (R02596, EC 1.11.1.21). Catalysed by catalase-peroxidase: katG.
  4-Coumaryl alcohol <=> p-Hydroxyphenyl lignin (R04007, EC 1.11.1.21). Catalysed by catalase-peroxidase: katG.
  Isopentenyl diphosphate + Geranyl diphosphate <=> 2-cis,6-trans-Farnesyl diphosphate. Geranyl diphosphate + Isopentenyl diphosphate <=> 2-cis,6-trans-Farnesyl diphosphate + Diphosphate (R08528, EC 2.5.1.68). Catalysed by short-chain Z-isoprenyl diphosphate synthase: NFX31_05360.
  Dimethylallyl diphosphate <=> tRNA containing 6-isopentenyladenosine. Dimethylallyl diphosphate + tRNA adenine <=> Diphosphate + tRNA containing 6-isopentenyladenosine (R01122, EC 2.5.1.75). Catalysed by tRNA dimethylallyltransferase: miaA (NFX31_10275).
  Dimethylallyl diphosphate <=> 1-Hydroxy-2-methyl-2-butenyl 4-diphosphate. Dimethylallyl diphosphate + 2 Oxidized ferredoxin + H2O <=> 1-Hydroxy-2-methyl-2-butenyl 4-diphosphate + 2 Reduced ferredoxin + 2 H+ (R08210, EC 1.17.7.4). Catalysed by 4-hydroxy-3-methylbut-2-en-1-yl diphosphate reductase: NFX31_05405.
  Menaquinone <=> Menaquinol. Menaquinone + H+ + NADH <=> Menaquinol + NAD+ (R02964, EC 1.6.5.2). Catalysed by NAD(P)H dehydrogenase (quinone): NFX31_02320.
  Phenazine-1-carboxylate <=> 1-Hydroxyphenazine. Phenazine-1-carboxylate + NADH + Oxygen + H+ <=> 1-Hydroxyphenazine + NAD+ + CO2 + H2O (R11578, EC 1.14.13.218). Catalysed by 5-methylphenazine-1-carboxylate 1-monooxygenase: NFX31_00765.
  Phylloquinol <=> Phylloquinone. Phylloquinone + NADH + H+ <=> Phylloquinol + NAD+ (R03816, EC 1.6.5.2). Catalysed by NAD(P)H dehydrogenase (quinone): NFX31_02320.
  L-Valine <=> 3-Methyl-2-oxobutanoic acid. L-Valine + Pyruvate <=> 3-Methyl-2-oxobutanoic acid + L-Alanine (R01215, EC 2.6.1.66). Catalysed by alanine-synthesizing transaminase: NFX31_11295.
  2-Oxoglutarate <=> Succinyl-CoA. 2-Oxoglutarate + CoA + NAD+ <=> Succinyl-CoA + CO2 + NADH + H+ (R08549, EC 1.2.1.105). Catalysed by dihydrolipoyl dehydrogenase: lpdA; multifunctional 2-oxoglutarate metabolism enzyme: NFX31_11215.
  L-Glutamate <=> 2-Oxoglutarate. 2 L-Glutamate + NADP+ <=> L-Glutamine + 2-Oxoglutarate + NADPH + H+ (R00114, EC 1.4.1.13). Catalysed by glutamate synthase (NADPH) large chain: gltB (NFX31_08650); glutamate synthase (NADPH) small chain: NFX31_08645.
  L-Glutamate <=> L-Glutamyl 5-phosphate. ATP + L-Glutamate <=> ADP + L-Glutamyl 5-phosphate (R00239, EC 2.7.2.11). Catalysed by glutamate 5-kinase: proB (NFX31_07305).
  L-Glutamate <=> N-Acetyl-L-glutamate. Acetyl-CoA + L-Glutamate <=> CoA + N-Acetyl-L-glutamate (R00259, EC 2.3.1.1). Catalysed by amino-acid N-acetyltransferase: NFX31_14450; glutamate N-acetyltransferase / amino-acid N-acetyltransferase: argJ (NFX31_06275).
  N-Acetyl-L-glutamate <=> N-Acetyl-L-glutamate 5-phosphate. ATP + N-Acetyl-L-glutamate <=> ADP + N-Acetyl-L-glutamate 5-phosphate (R02649, EC 2.7.2.8). Catalysed by acetylglutamate kinase: argB (NFX31_06280).
  Uroporphyrinogen I <=> Coproporphyrinogen I. Uroporphyrinogen I <=> Coproporphyrinogen I + 4 CO2 (R04972, EC 4.1.1.37). Catalysed by uroporphyrinogen decarboxylase: hemE.
  Coproporphyrinogen III <=> Coproporphyrin III. Coproporphyrinogen III + 3 Oxygen <=> Coproporphyrin III + 3 Hydrogen peroxide (R04178, EC 1.3.3.15). Catalysed by protoporphyrinogen/coproporphyrinogen III oxidase: NFX31_15380.
  Heme <=> Heme O. Heme + H2O + trans,trans-Farnesyl diphosphate <=> Heme O + Diphosphate (R07411, EC 2.5.1.141). Catalysed by heme o synthase: NFX31_08105.
  Heme O <=> Heme A. Heme O + H2O + 2 Acceptor <=> Heme A + 2 Reduced acceptor (R07412, EC 1.17.99.9). Catalysed by heme a synthase: NFX31_08120.
  3-Phospho-D-glycerate <=> 3-Phospho-D-glyceroyl phosphate. ATP + 3-Phospho-D-glycerate <=> ADP + 3-Phospho-D-glyceroyl phosphate (R01512, EC 2.7.2.3). Catalysed by phosphoglycerate kinase: NFX31_07100.
  3-Phospho-D-glycerate <=> 3-Phosphonooxypyruvate. 3-Phospho-D-glycerate + NAD+ <=> 3-Phosphonooxypyruvate + NADH + H+ (R01513, EC 1.1.1.95). Catalysed by D-3-phosphoglycerate dehydrogenase / 2-oxoglutarate reductase: serA (NFX31_09970).
  L-Serine <=> Pyruvate. L-Serine <=> Pyruvate + Ammonia (R00220, EC 4.3.1.17, 4.3.1.19). Catalysed by L-serine dehydratase: NFX31_02555; threonine dehydratase: ilvA (NFX31_11750).
  L-Serine <=> O-Phospho-L-serine. O-Phospho-L-serine + H2O <=> L-Serine + Orthophosphate (R00582, EC 3.1.3.3). Catalysed by phosphoserine phosphatase: serB (NFX31_08220).
  O-Phospho-L-serine <=> 3-Phosphonooxypyruvate. O-Phospho-L-serine + 2-Oxoglutarate <=> 3-Phosphonooxypyruvate + L-Glutamate (R04173, EC 2.6.1.52). Catalysed by phosphoserine aminotransferase: serC (NFX31_12425).
  L-Cystathionine <=> L-Homocysteine. L-Cystathionine + H2O <=> L-Homocysteine + Ammonia + Pyruvate (R01286, EC 4.4.1.13). Catalysed by cysteine-S-conjugate beta-lyase: NFX31_08150.
  2-(2'-Methylthio)ethylmalic acid <=> 3-(2'-Methylthio)ethylmalic acid (R08620, EC 4.2.1.170). Catalysed by 3-isopropylmalate/(R)-2-methylmalate dehydratase large subunit: leuC.
  2-Oxo-5-methylthiopentanoic acid <=> Homomethionine. 2-Oxo-5-methylthiopentanoic acid + L-Amino acid <=> Homomethionine + 2-Oxo acid (R08622, EC 2.6.1.-). Catalysed by branched-chain amino acid aminotransferase: NFX31_09950.
  L-Homocysteine <=> L-Methionine. 5-Methyltetrahydropteroyltri-L-glutamate + L-Homocysteine <=> Tetrahydropteroyltri-L-glutamate + L-Methionine (R04405, EC 2.1.1.14). Catalysed by 5-methyltetrahydropteroyltriglutamate--homocysteine methyltransferase: metE (NFX31_06145).
  L-Homocysteine <=> L-Methionine. S-Methyl-L-methionine + L-Homocysteine <=> 2 L-Methionine (R11063, EC 2.1.1.10). Catalysed by homocysteine S-methyltransferase: mmuM (NFX31_02530).
  D-Glycerate <=> 2-Phospho-D-glycerate. D-Glycerate + ATP <=> 2-Phospho-D-glycerate + ADP (R08572, EC 2.7.1.165). Catalysed by glycerate 2-kinase: NFX31_15835.
  2-Phospho-D-glycerate <=> Phosphoenolpyruvate. 2-Phospho-D-glycerate <=> Phosphoenolpyruvate + H2O (R00658, EC 4.2.1.11). Catalysed by enolase 1/2/3: eno (NFX31_11810).
  2-Phospho-D-glycerate <=> 3-Phospho-D-glycerate (R01518, EC 5.4.2.11). Catalysed by 2,3-bisphosphoglycerate-dependent phosphoglycerate mutase: NFX31_12610; 2,3-bisphosphoglycerate-dependent phosphoglycerate mutase: NFX31_07860.
  Ammonia <=> L-Glutamine. L-Glutamine + H2O <=> L-Glutamate + Ammonia (R00256, EC 3.5.1.2, 6.3.5.5). Catalysed by glutaminase: glsA (NFX31_12285); carbamoyl-phosphate synthase large subunit: carB; carbamoyl-phosphate synthase small subunit: carA; phosphoribosylformylglycinamidine synthase subunit PurQ / glutaminase: purQ (NFX31_01465).
  Acarbose <=> Acarbose 7IV-phosphate. ATP + Acarbose <=> ADP + Acarbose 7IV-phosphate (R11184, EC 2.7.1.187). Catalysed by acarbose 7IV-phosphotransferase: NFX31_05040.
  L-Proline <=> (S)-1-Pyrroline-5-carboxylate. L-Proline + NAD+ <=> (S)-1-Pyrroline-5-carboxylate + NADH + H+ (R01248, EC 1.5.1.2). Catalysed by pyrroline-5-carboxylate reductase: proC (NFX31_03300).
  L-Proline <=> (S)-1-Pyrroline-5-carboxylate. L-Proline + NADP+ <=> (S)-1-Pyrroline-5-carboxylate + NADPH + H+ (R01251, EC 1.5.1.2). Catalysed by pyrroline-5-carboxylate reductase: proC.
  L-Proline <=> (S)-1-Pyrroline-5-carboxylate. L-Proline + Quinone <=> (S)-1-Pyrroline-5-carboxylate + Hydroquinone (R01253, EC 1.5.5.2). Catalysed by proline dehydrogenase: NFX31_16950; RHH-type transcriptional regulator, proline utilization regulon repressor / proline dehydrogenase / delta 1-pyrroline-5-carboxylate dehydrogenase: NFX31_14710, NFX31_14790.
  ATP + Glycerol <=> ADP + sn-Glycerol 3-phosphate (R00847, EC 2.7.1.30). Catalysed by glycerol kinase: glpK (NFX31_07810).
  Links sn-Glycerol 3-phosphate and Glycerol. sn-Glycerol 3-phosphate + H2O <=> Glycerol + Orthophosphate (R00841, EC 3.1.3.21). Catalysed by glycerol-1-phosphatase: NFX31_06325.
  Links D-Glyceraldehyde and D-Glycerate. D-Glyceraldehyde + NAD+ + H2O <=> D-Glycerate + NADH + H+ (R01752, EC 1.2.1.3). Catalysed by aldehyde dehydrogenase (NAD+): NFX31_07165.
  Phosphatidate <=> CDP-diacylglycerol. CTP + Phosphatidate <=> Diphosphate + CDP-diacylglycerol (R01799, EC 2.7.7.41). Catalysed by phosphatidate cytidylyltransferase: NFX31_07940.
  Phosphatidate <=> 1-Acyl-sn-glycerol 3-phosphate. Phosphatidate + CoA <=> 1-Acyl-sn-glycerol 3-phosphate + Acyl-CoA (R02241, EC 2.3.1.51). Catalysed by 1-acyl-sn-glycerol-3-phosphate acyltransferase: NFX31_06735, NFX31_10755.
  Phosphatidylcholine <=> 1,2-Diacyl-sn-glycerol. Phosphatidylcholine + H2O <=> 1,2-Diacyl-sn-glycerol + Choline phosphate (R01312, EC 3.1.4.3). Catalysed by phospholipase C: NFX31_02105, NFX31_17345.
  1,2-Diacyl-sn-glycerol <=> Phosphatidate. ATP + 1,2-Diacyl-sn-glycerol <=> ADP + Phosphatidate (R02240, EC 2.7.1.107). Catalysed by diacylglycerol kinase (ATP): NFX31_09085.
  Phosphatidylethanolamine <=> 1,2-Diacyl-sn-glycerol. Phosphatidylethanolamine + H2O <=> 1,2-Diacyl-sn-glycerol + Ethanolamine phosphate (R02052, EC 3.1.4.3). Catalysed by phospholipase C: NFX31_02105, NFX31_17345.
  ADP <=> ATP. ATP + NDP <=> ADP + Nucleoside triphosphate (R00331, EC 2.7.4.6). Catalysed by nucleoside-diphosphate kinase: ndk (NFX31_07265).
  L-Ornithine <=> L-Glutamate 5-semialdehyde. L-Ornithine + 2-Oxoglutarate <=> L-Glutamate 5-semialdehyde + L-Glutamate (R00667, EC 2.6.1.13). Catalysed by ornithine--oxo-acid transaminase: rocD (NFX31_14780).
  L-Glutamate 5-semialdehyde <=> L-Glutamyl 5-phosphate. L-Glutamate 5-semialdehyde + Orthophosphate + NADP+ <=> L-Glutamyl 5-phosphate + NADPH + H+ (R03313, EC 1.2.1.41). Catalysed by glutamate-5-semialdehyde dehydrogenase: NFX31_07310.
  N-Acetyl-L-glutamate 5-semialdehyde <=> N-Acetyl-L-glutamate 5-phosphate. N-Acetyl-L-glutamate 5-semialdehyde + Orthophosphate + NADP+ <=> N-Acetyl-L-glutamate 5-phosphate + NADPH + H+ (R03443, EC 1.2.1.38). Catalysed by N-acetyl-gamma-glutamyl-phosphate reductase: argC (NFX31_06270).
  N-Methylputrescine <=> 1-Methylpyrrolinium. N-Methylputrescine + Oxygen + H+ <=> 1-Methylpyrrolinium + Hydrogen peroxide + Ammonia (R04027, EC 1.4.3.21). Catalysed by primary-amine oxidase: NFX31_04750, NFX31_12275.
  sn-Glycerol 3-phosphate <=> Glycerone phosphate. sn-Glycerol 3-phosphate + NAD+ <=> Glycerone phosphate + NADH + H+ (R00842, EC 1.1.1.94). Catalysed by glycerol-3-phosphate dehydrogenase (NAD(P)+): NFX31_07670.
  sn-Glycerol 3-phosphate <=> Glycerone phosphate. sn-Glycerol 3-phosphate + NADP+ <=> Glycerone phosphate + NADPH + H+ (R00844, EC 1.1.1.94). Catalysed by glycerol-3-phosphate dehydrogenase (NAD(P)+): NFX31_07670.
  sn-Glycerol 3-phosphate <=> Glycerone phosphate. sn-Glycerol 3-phosphate + FAD <=> Glycerone phosphate + FADH2 (R00848, EC 1.1.5.3). Catalysed by glycerol-3-phosphate dehydrogenase: NFX31_07820, NFX31_09100.
  D-Ribulose 5-phosphate <=> D-Xylulose 5-phosphate (R01529, EC 5.1.3.1). Catalysed by ribulose-phosphate 3-epimerase: rpe (NFX31_08705).
  2-Polyprenyl-6-methoxy-1,4-benzoquinone <=> 2-Polyprenyl-3-methyl-6-methoxy-1,4-benzoquinone. 2-Polyprenyl-6-methoxy-1,4-benzoquinone + S-Adenosyl-L-methionine <=> 2-Polyprenyl-3-methyl-6-methoxy-1,4-benzoquinone + S-Adenosyl-L-homocysteine (R08774). Catalysed by demethylmenaquinone methyltransferase / 2-methoxy-6-polyprenyl-1,4-benzoquinol methylase: NFX31_14015.
  D-Fructose 6-phosphate <=> D-Fructose 1,6-bisphosphate. ATP + D-Fructose 6-phosphate <=> ADP + D-Fructose 1,6-bisphosphate (R00756, EC 2.7.1.11). Catalysed by ATP-dependent phosphofructokinase / diphosphate-dependent phosphofructokinase: NFX31_10610.
  D-Fructose 1,6-bisphosphate <=> Glycerone phosphate + D-Glyceraldehyde 3-phosphate (R01068, EC 4.1.2.13). Catalysed by fructose-bisphosphate aldolase, class II: NFX31_00810, fbaA (NFX31_05435).
  D-Glyceraldehyde 3-phosphate <=> Glycerone phosphate (R01015, EC 5.3.1.1). Catalysed by triosephosphate isomerase (TIM): tpiA (NFX31_07105).
  D-Glyceraldehyde 3-phosphate <=> 3-Phospho-D-glyceroyl phosphate. D-Glyceraldehyde 3-phosphate + Orthophosphate + NAD+ <=> 3-Phospho-D-glyceroyl phosphate + NADH + H+ (R01061, EC 1.2.1.12). Catalysed by glyceraldehyde 3-phosphate dehydrogenase (phosphorylating): NFX31_04860, gap (NFX31_07095).
  D-Glyceraldehyde 3-phosphate + D-Fructose 6-phosphate <=> D-Erythrose 4-phosphate + D-Xylulose 5-phosphate. D-Fructose 6-phosphate + D-Glyceraldehyde 3-phosphate <=> D-Erythrose 4-phosphate + D-Xylulose 5-phosphate (R01067, EC 2.2.1.1). Catalysed by transketolase: tkt (NFX31_08100).
  D-Glyceraldehyde 3-phosphate + Sedoheptulose 7-phosphate <=> D-Xylulose 5-phosphate + D-Ribose 5-phosphate. Sedoheptulose 7-phosphate + D-Glyceraldehyde 3-phosphate <=> D-Ribose 5-phosphate + D-Xylulose 5-phosphate (R01641, EC 2.2.1.1). Catalysed by transketolase: tkt.
  D-Ribose 5-phosphate <=> 5-Phospho-alpha-D-ribose 1-diphosphate. ATP + D-Ribose 5-phosphate <=> AMP + 5-Phospho-alpha-D-ribose 1-diphosphate (R01049, EC 2.7.6.1). Catalysed by ribose-phosphate pyrophosphokinase: NFX31_05255.
  D-Ribose 5-phosphate <=> D-Ribulose 5-phosphate (R01056, EC 5.3.1.6). Catalysed by ribose 5-phosphate isomerase B: NFX31_09505.
  D-Glyceraldehyde 3-phosphate + Sedoheptulose 7-phosphate <=> D-Erythrose 4-phosphate + D-Fructose 6-phosphate. Sedoheptulose 7-phosphate + D-Glyceraldehyde 3-phosphate <=> D-Erythrose 4-phosphate + D-Fructose 6-phosphate (R08575, EC 2.2.1.2). Catalysed by transaldolase: tal (NFX31_08095).
  D-Fructose 6-phosphate <=> D-Fructose 1,6-bisphosphate. D-Fructose 1,6-bisphosphate + H2O <=> D-Fructose 6-phosphate + Orthophosphate (R00762, EC 3.1.3.11). Catalysed by fructose-1,6-bisphosphatase II: glpX (NFX31_05440).
  D-Fructose 6-phosphate <=> D-Fructose 1,6-bisphosphate. Diphosphate + D-Fructose 6-phosphate <=> Orthophosphate + D-Fructose 1,6-bisphosphate (R00764, EC 2.7.1.90). Catalysed by ATP-dependent phosphofructokinase / diphosphate-dependent phosphofructokinase: NFX31_10610.
  2-Oxoadipate <=> Glutaryl-CoA. 2-Oxoadipate + CoA + NAD+ <=> Glutaryl-CoA + CO2 + NADH + H+ (R01933, EC 1.2.1.-). Catalysed by dihydrolipoyl dehydrogenase: lpdA.
  Glutaryl-CoA <=> Crotonoyl-CoA. Glutaryl-CoA + Electron-transferring flavoprotein <=> Crotonoyl-CoA + Reduced electron-transferring flavoprotein + CO2 (R02488, EC 1.3.8.6). Catalysed by glutaryl-CoA dehydrogenase: NFX31_04250, NFX31_11095.
  Deacetylcephalosporin C <=> Cephalosporin C. Cephalosporin C + H2O <=> Deacetylcephalosporin C + Acetate (R03062, EC 3.1.1.41). Catalysed by cephalosporin-C deacetylase: NFX31_15090.
  Indole <=> L-Tryptophan. L-Serine + Indole <=> L-Tryptophan + H2O (R00674, EC 4.2.1.20). Catalysed by tryptophan synthase alpha chain: trpA; tryptophan synthase beta chain: trpB.
  L-Arginine <=> Urea + L-Ornithine. L-Arginine + H2O <=> L-Ornithine + Urea (R00551, EC 3.5.3.1). Catalysed by arginase: NFX31_09205, NFX31_11070.
  L-Arginine <=> Agmatine. L-Arginine <=> Agmatine + CO2 (R00566, EC 4.1.1.19). Catalysed by arginine decarboxylase: NFX31_02995, NFX31_07370.
  Agmatine <=> N-Carbamoylputrescine. Agmatine + H2O <=> N-Carbamoylputrescine + Ammonia (R01416, EC 3.5.3.12). Catalysed by agmatine deiminase: NFX31_14100.
  Propanoyl-CoA <=> (S)-Methylmalonyl-CoA. ATP + Propanoyl-CoA + HCO3- <=> ADP + Orthophosphate + (S)-Methylmalonyl-CoA (R01859, EC 6.4.1.3). Catalysed by acetyl-CoA/propionyl-CoA/long-chain acyl-CoA carboxylase, biotin carboxylase, biotin carboxyl carrier protein: NFX31_05125; propionyl-CoA/long-chain acyl-CoA carboxylase carboxyl transferase subunit: NFX31_05160.
  Prephenate <=> 3-(4-Hydroxyphenyl)pyruvate. Prephenate + NAD+ <=> 3-(4-Hydroxyphenyl)pyruvate + CO2 + NADH + H+ (R01728, EC 1.3.1.12). Catalysed by prephenate dehydrogenase: NFX31_06450.
  Isocitrate <=> Oxalosuccinate. Isocitrate + NADP+ <=> Oxalosuccinate + NADPH + H+ (R01899, EC 1.1.1.42). Catalysed by isocitrate dehydrogenase: NFX31_04335.
  Oxalosuccinate <=> 2-Oxoglutarate. Oxalosuccinate <=> 2-Oxoglutarate + CO2 (R00268, EC 1.1.1.42). Catalysed by isocitrate dehydrogenase: NFX31_04335.
  (S)-Malate <=> Oxaloacetate. (S)-Malate + Quinone <=> Oxaloacetate + Hydroquinone (R00361, EC 1.1.5.4). Catalysed by malate dehydrogenase (quinone): mqo (NFX31_12975).
  (S)-Malate <=> Fumarate. (S)-Malate <=> Fumarate + H2O (R01082, EC 4.2.1.2). Catalysed by fumarate hydratase, class II: NFX31_05380.
  D-Glucose 1-phosphate <=> alpha-D-Glucose 6-phosphate (R00959, EC 5.4.2.2). Catalysed by phosphoglucomutase: pgm (NFX31_14630).
  alpha-D-Glucose 6-phosphate <=> beta-D-Glucose 6-phosphate (R02739, EC 5.3.1.9). Catalysed by glucose-6-phosphate isomerase: NFX31_08090, pgi (NFX31_12030).
  beta-D-Glucose 6-phosphate <=> D-Glucono-1,5-lactone 6-phosphate. beta-D-Glucose 6-phosphate + NADP+ <=> D-Glucono-1,5-lactone 6-phosphate + NADPH + H+ (R02736, EC 1.1.1.363, 1.1.1.49). Catalysed by glucose-6-phosphate 1-dehydrogenase: zwf (NFX31_08085), NFX31_15790.
  D-Glucono-1,5-lactone 6-phosphate <=> 6-Phospho-D-gluconate. D-Glucono-1,5-lactone 6-phosphate + H2O <=> 6-Phospho-D-gluconate (R02035, EC 3.1.1.31). Catalysed by 6-phosphogluconolactonase: pgl (NFX31_08075).
  6-Phospho-D-gluconate <=> D-Ribulose 5-phosphate. 6-Phospho-D-gluconate + NADP+ <=> D-Ribulose 5-phosphate + CO2 + NADPH + H+ (R01528, EC 1.1.1.44). Catalysed by 6-phosphogluconate dehydrogenase: gndA (NFX31_05295), gnd (NFX31_09945).
  6-Phospho-D-gluconate <=> D-Ribulose 5-phosphate. 6-Phospho-D-gluconate + NAD+ <=> D-Ribulose 5-phosphate + CO2 + NADH + H+ (R10221, EC 1.1.1.343). Catalysed by 6-phosphogluconate dehydrogenase: gndA, gnd.
  beta-D-Glucose 6-phosphate <=> D-Glucono-1,5-lactone 6-phosphate. beta-D-Glucose 6-phosphate + NAD+ <=> D-Glucono-1,5-lactone 6-phosphate + NADH + H+ (R10907, EC 1.1.1.363). Catalysed by glucose-6-phosphate 1-dehydrogenase: zwf, NFX31_15790.
  alpha-D-Glucose 6-phosphate <=> beta-D-Fructose 6-phosphate (R02740, EC 5.3.1.9). Catalysed by glucose-6-phosphate isomerase: NFX31_08090, pgi.
  alpha-D-Glucose 6-phosphate <=> D-Fructose 6-phosphate (R13199, EC 5.3.1.9). Catalysed by glucose-6-phosphate isomerase: NFX31_08090, pgi.
  D-Glucose 1-phosphate <=> D-Glucose 6-phosphate (R08639, EC 5.4.2.2). Catalysed by phosphoglucomutase: pgm.
  D-Glucose 6-phosphate <=> D-Glucose. ATP + D-Glucose <=> ADP + D-Glucose 6-phosphate (R00299, EC 2.7.1.2). Catalysed by glucokinase: NFX31_00800, NFX31_04350, NFX31_10005, NFX31_15690.
  D-Gluconic acid <=> 6-Phospho-D-gluconate. ATP + D-Gluconic acid <=> ADP + 6-Phospho-D-gluconate (R01737, EC 2.7.1.12). Catalysed by gluconokinase: NFX31_02465.
  D-Glucose 6-phosphate <=> D-Fructose 6-phosphate (R00771, EC 5.3.1.9). Catalysed by glucose-6-phosphate isomerase: NFX31_08090, pgi.
  1D-myo-Inositol 3-phosphate <=> myo-Inositol. 1D-myo-Inositol 3-phosphate + H2O <=> myo-Inositol + Orthophosphate (R01187, EC 3.1.3.25). Catalysed by myo-inositol-1(or 4)-monophosphatase: NFX31_03860.
  Starch <=> D-Glucose 1-phosphate. Starch + Orthophosphate <=> Amylose + D-Glucose 1-phosphate (R02111, EC 2.4.1.1). Catalysed by glycogen phosphorylase: NFX31_01650.
  alpha,alpha-Trehalose <=> D-Glucose. alpha,alpha-Trehalose + Orthophosphate <=> D-Glucose + beta-D-Glucose 1-phosphate (R02727, EC 2.4.1.64). Catalysed by alpha,alpha-trehalose phosphorylase: NFX31_13025.
  L-Homoserine <=> O-Succinyl-L-homoserine. Succinyl-CoA + L-Homoserine <=> CoA + O-Succinyl-L-homoserine (R01777, EC 2.3.1.46). Catalysed by homoserine O-acetyltransferase/O-succinyltransferase: NFX31_11160.
  O-Succinyl-L-homoserine <=> Succinate + L-Cystathionine. O-Succinyl-L-homoserine + L-Cysteine <=> L-Cystathionine + Succinate (R03260, EC 2.5.1.48). Catalysed by cystathionine gamma-synthase: NFX31_16720.
  Succinate <=> Succinyl-CoA. ATP + Succinate + CoA <=> ADP + Orthophosphate + Succinyl-CoA (R00405, EC 6.2.1.5). Catalysed by succinyl-CoA synthetase alpha subunit: sucD (NFX31_04265); succinyl-CoA synthetase beta subunit: sucC (NFX31_04260).
  Succinate <=> Fumarate. Quinone + Succinate <=> Hydroquinone + Fumarate (R02164, EC 1.3.5.1). Catalysed by succinate dehydrogenase flavoprotein subunit: NFX31_04740, sdhA (NFX31_04985); succinate dehydrogenase iron-sulfur subunit: NFX31_04980; succinate dehydrogenase cytochrome b subunit: sdhC (NFX31_04995); succinate dehydrogenase membrane anchor subunit: NFX31_04990.
  L-Threonine <=> Glycine. L-Threonine <=> Glycine + Acetaldehyde (R00751, EC 4.1.2.48). Catalysed by threonine aldolase: NFX31_03605.
  L-Threonine <=> 2-Oxobutanoate. L-Threonine <=> 2-Oxobutanoate + Ammonia (R00996, EC 4.3.1.19). Catalysed by threonine dehydratase: ilvA.
  beta-Citronellol <=> (R)-(+)-Citronellal. beta-Citronellol + NAD+ <=> (R)-(+)-Citronellal + NADH + H+ (R10125, EC 1.1.1.-). Catalysed by citronellol/citronellal dehydrogenase: NFX31_15185.
  Fe-coproporphyrin III <=> Coproporphyrin III. Fe-coproporphyrin III + 2 H+ <=> Coproporphyrin III + Fe2+ (R11329, EC 4.99.1.9). Catalysed by protoporphyrin/coproporphyrin ferrochelatase: NFX31_09510.
  Aminofructose 6-phosphate <=> Iminoerythrose 4-phosphate. Aminofructose 6-phosphate + D-Ribose 5-phosphate <=> Iminoerythrose 4-phosphate + Sedoheptulose 7-phosphate (R06590, EC 2.2.1.1). Catalysed by transketolase: tkt.
  Cadaverine <=> 5-Aminopentanal. Cadaverine + H2O + Oxygen <=> 5-Aminopentanal + Ammonia + Hydrogen peroxide (R06740, EC 1.4.3.21). Catalysed by primary-amine oxidase: NFX31_04750, NFX31_12275.
  AMP <=> ADP. ATP + AMP <=> 2 ADP (R00127, EC 2.7.4.3). Catalysed by adenylate kinase: NFX31_13765.
  IMP <=> 1-(5'-Phosphoribosyl)-5-formamido-4-imidazolecarboxamide. IMP + H2O <=> 1-(5'-Phosphoribosyl)-5-formamido-4-imidazolecarboxamide (R01127, EC 3.5.4.10). Catalysed by phosphoribosylaminoimidazolecarboxamide formyltransferase / IMP cyclohydrolase: purH (NFX31_04295).
  IMP <=> Xanthosine 5'-phosphate. IMP + NAD+ + H2O <=> Xanthosine 5'-phosphate + NADH + H+ (R01130, EC 1.1.1.205). Catalysed by IMP dehydrogenase: NFX31_13245, guaB (NFX31_13265).
  Xanthosine 5'-phosphate <=> Xanthine. Xanthosine 5'-phosphate + Diphosphate <=> Xanthine + 5-Phospho-alpha-D-ribose 1-diphosphate (R02142, EC 2.4.2.8). Catalysed by hypoxanthine phosphoribosyltransferase: hpt (NFX31_02260).
  Xanthosine 5'-phosphate <=> Xanthosine. Xanthosine 5'-phosphate + H2O <=> Xanthosine + Orthophosphate (R02719, EC 3.1.3.5). Catalysed by 5'-nucleotidase: NFX31_15675.
  Xanthosine <=> Xanthine. Xanthosine + Orthophosphate <=> Xanthine + alpha-D-Ribose 1-phosphate (R02297, EC 2.4.2.1). Catalysed by purine-nucleoside phosphorylase: NFX31_05115; purine-nucleoside phosphorylase: deoD (NFX31_01225).
  L-Asparagine <=> L-Aspartate. L-Asparagine + H2O <=> L-Aspartate + Ammonia (R00485, EC 3.5.1.1). Catalysed by L-asparaginase: NFX31_13105.
  Sulfate <=> Adenylyl sulfate. ATP + Sulfate <=> Diphosphate + Adenylyl sulfate (R00529, EC 2.7.7.4). Catalysed by sulfate adenylyltransferase subunit 1: NFX31_16200; sulfate adenylyltransferase subunit 2: cysD (NFX31_16195).
  Ethanol <=> Acetaldehyde. Ethanol + NADP+ <=> Acetaldehyde + NADPH + H+ (R00746, EC 1.1.1.2). Catalysed by alcohol dehydrogenase (NADP+): NFX31_02010.
  Ethanol <=> Acetaldehyde. Ethanol + NAD+ <=> Acetaldehyde + NADH + H+ (R00754, EC 1.1.1.1). Catalysed by alcohol dehydrogenase, propanol-preferring: NFX31_02945.
  5-Phosphoribosylamine <=> 5-Phospho-alpha-D-ribose 1-diphosphate. 5-Phosphoribosylamine + Diphosphate + L-Glutamate <=> L-Glutamine + 5-Phospho-alpha-D-ribose 1-diphosphate + H2O (R01072, EC 2.4.2.14). Catalysed by amidophosphoribosyltransferase: NFX31_01570.
  L-Leucine <=> 4-Methyl-2-oxopentanoate. L-Leucine + 2-Oxoglutarate <=> 4-Methyl-2-oxopentanoate + L-Glutamate (R01090, EC 2.6.1.42). Catalysed by branched-chain amino acid aminotransferase: NFX31_09950.
  Butanoyl-CoA <=> Crotonoyl-CoA. Butanoyl-CoA + FAD <=> FADH2 + Crotonoyl-CoA (R01175, EC 1.3.3.6, 1.3.8.7). Catalysed by acyl-CoA oxidase: NFX31_01890; acyl-CoA dehydrogenase: NFX31_01835.
  alpha-D-Glucose <=> beta-D-Glucose (R01602, EC 5.1.3.3). Catalysed by aldose 1-epimerase: NFX31_01805, NFX31_14890.
  beta-D-Glucose <=> beta-D-Glucose 6-phosphate. ATP + beta-D-Glucose <=> ADP + beta-D-Glucose 6-phosphate (R01600, EC 2.7.1.2). Catalysed by glucokinase: NFX31_00800, NFX31_04350, NFX31_10005, NFX31_15690.
  beta-D-Glucose <=> beta-D-Glucose 6-phosphate. Polyphosphate + beta-D-Glucose <=> Polyphosphate + beta-D-Glucose 6-phosphate (R02187, EC 2.7.1.63). Catalysed by polyphosphate glucokinase: NFX31_09335.
  Apo-[acyl-carrier protein] <=> Acyl-carrier protein. CoA + Apo-[acyl-carrier protein] <=> Adenosine 3',5'-bisphosphate + Acyl-carrier protein (R01625, EC 2.7.8.7). Catalysed by holo-[acyl-carrier protein] synthase: NFX31_13340.
  alpha-D-Glucose <=> alpha-D-Glucose 6-phosphate. ATP + alpha-D-Glucose <=> ADP + alpha-D-Glucose 6-phosphate (R01786, EC 2.7.1.2). Catalysed by glucokinase: NFX31_00800, NFX31_04350, NFX31_10005, NFX31_15690.
  alpha-D-Glucose <=> alpha-D-Glucose 6-phosphate. Polyphosphate + alpha-D-Glucose <=> Polyphosphate + alpha-D-Glucose 6-phosphate (R02189, EC 2.7.1.63). Catalysed by polyphosphate glucokinase: NFX31_09335.
  N-Acetylornithine <=> N-Acetyl-L-glutamate 5-semialdehyde. N-Acetylornithine + 2-Oxoglutarate <=> N-Acetyl-L-glutamate 5-semialdehyde + L-Glutamate (R02283, EC 2.6.1.11). Catalysed by acetylornithine/N-succinyldiaminopimelate aminotransferase: NFX31_06285.
  Prunasin <=> Mandelonitrile. Prunasin + H2O <=> Mandelonitrile + D-Glucose (R02558, EC 3.2.1.21). Catalysed by beta-glucosidase: NFX31_01425, NFX31_10565, NFX31_14680, NFX31_15275; beta-glucosidase: NFX31_01480, NFX31_07485.
  Prunasin <=> Amygdalin. Prunasin + D-Glucose <=> Amygdalin + H2O (R02985, EC 3.2.1.21). Catalysed by beta-glucosidase: NFX31_01425, NFX31_10565, NFX31_14680, NFX31_15275; beta-glucosidase: NFX31_01480, NFX31_07485.
  (S)-3-Hydroxybutanoyl-CoA <=> Crotonoyl-CoA. (S)-3-Hydroxybutanoyl-CoA <=> Crotonoyl-CoA + H2O (R03026, EC 4.2.1.17). Catalysed by enoyl-CoA hydratase: NFX31_14865.
  (S)-2-Methylbutanoyl-CoA <=> 2-Methylbut-2-enoyl-CoA. (S)-2-Methylbutanoyl-CoA + Acceptor <=> 2-Methylbut-2-enoyl-CoA + Reduced acceptor (R03172, EC 1.3.8.5, 1.3.8.7). Catalysed by acyl-CoA dehydrogenase: NFX31_01835; short-chain 2-methylacyl-CoA dehydrogenase: NFX31_03200.
  Links (S)-2-Methylbutanoyl-CoA and CoA. (S)-2-Methylbutanoyl-CoA + Enzyme N6-(dihydrolipoyl)lysine <=> CoA + [Dihydrolipoyllysine-residue (2-methylpropanoyl)transferase] S-(2-methylbutanoyl)dihydrolipoyllysine (R03174, EC 2.3.1.168). Catalysed by 2-oxoisovalerate dehydrogenase E2 component (dihydrolipoyl transacylase): NFX31_04520, NFX31_08275, NFX31_16585.
  5-Phosphoribosylamine <=> 5'-Phosphoribosylglycinamide. ATP + 5-Phosphoribosylamine + Glycine <=> ADP + Orthophosphate + 5'-Phosphoribosylglycinamide (R04144, EC 6.3.4.13). Catalysed by phosphoribosylamine---glycine ligase: purD (NFX31_01530).
  5'-Phosphoribosylglycinamide <=> 5'-Phosphoribosyl-N-formylglycinamide. 10-Formyltetrahydrofolate + 5'-Phosphoribosylglycinamide <=> Tetrahydrofolate + 5'-Phosphoribosyl-N-formylglycinamide (R04325, EC 2.1.2.2). Catalysed by phosphoribosylglycinamide formyltransferase 1: purN (NFX31_04290).
  5'-Phosphoribosyl-N-formylglycinamide <=> 2-(Formamido)-N1-(5'-phosphoribosyl)acetamidine. ATP + 5'-Phosphoribosyl-N-formylglycinamide + L-Glutamine + H2O <=> ADP + Orthophosphate + 2-(Formamido)-N1-(5'-phosphoribosyl)acetamidine + L-Glutamate (R04463, EC 6.3.5.3). Catalysed by phosphoribosylformylglycinamidine synthase subunit PurS: purS (NFX31_01470); phosphoribosylformylglycinamidine synthase subunit PurQ / glutaminase: purQ; phosphoribosylformylglycinamidine synthase subunit PurL: purL (NFX31_01025).
  2-(Formamido)-N1-(5'-phosphoribosyl)acetamidine <=> Aminoimidazole ribotide. ATP + 2-(Formamido)-N1-(5'-phosphoribosyl)acetamidine <=> ADP + Orthophosphate + Aminoimidazole ribotide (R04208, EC 6.3.3.1). Catalysed by phosphoribosylformylglycinamidine cyclo-ligase: purM (NFX31_01565).
  Aminoimidazole ribotide <=> 5-Carboxyamino-1-(5-phospho-D-ribosyl)imidazole. ATP + Aminoimidazole ribotide + HCO3- <=> ADP + Orthophosphate + 5-Carboxyamino-1-(5-phospho-D-ribosyl)imidazole (R07404, EC 6.3.4.18). Catalysed by 5-(carboxyamino)imidazole ribonucleotide synthase: NFX31_11600.
  5-Carboxyamino-1-(5-phospho-D-ribosyl)imidazole <=> 1-(5-Phospho-D-ribosyl)-5-amino-4-imidazolecarboxylate (R07405, EC 5.4.99.18). Catalysed by 5-(carboxyamino)imidazole ribonucleotide mutase: purE (NFX31_11595).
  1-(5'-Phosphoribosyl)-5-amino-4-(N-succinocarboxamide)-imidazole <=> 1-(5'-Phosphoribosyl)-5-amino-4-imidazolecarboxamide. 1-(5'-Phosphoribosyl)-5-amino-4-(N-succinocarboxamide)-imidazole <=> Fumarate + 1-(5'-Phosphoribosyl)-5-amino-4-imidazolecarboxamide (R04559, EC 4.3.2.2). Catalysed by adenylosuccinate lyase: purB (NFX31_16625).
  1-(5'-Phosphoribosyl)-5-amino-4-imidazolecarboxamide <=> 1-(5'-Phosphoribosyl)-5-formamido-4-imidazolecarboxamide. 10-Formyltetrahydrofolate + 1-(5'-Phosphoribosyl)-5-amino-4-imidazolecarboxamide <=> Tetrahydrofolate + 1-(5'-Phosphoribosyl)-5-formamido-4-imidazolecarboxamide (R04560, EC 2.1.2.3). Catalysed by phosphoribosylaminoimidazolecarboxamide formyltransferase / IMP cyclohydrolase: purH.
  (2S,3S)-3-Hydroxy-2-methylbutanoyl-CoA <=> 2-Methylbut-2-enoyl-CoA. (2S,3S)-3-Hydroxy-2-methylbutanoyl-CoA <=> 2-Methylbut-2-enoyl-CoA + H2O (R04204, EC 4.2.1.17). Catalysed by enoyl-CoA hydratase: NFX31_14865.
  2-Octaprenyl-6-methoxy-1,4-benzoquinone <=> 2-Octaprenyl-3-methyl-6-methoxy-1,4-benzoquinone. 2-Octaprenyl-6-methoxy-1,4-benzoquinone + S-Adenosyl-L-methionine <=> 2-Octaprenyl-3-methyl-6-methoxy-1,4-benzoquinone + S-Adenosyl-L-homocysteine (R04990). Catalysed by demethylmenaquinone methyltransferase / 2-methoxy-6-polyprenyl-1,4-benzoquinol methylase: NFX31_14015.
  dTDP-6-deoxy-beta-L-talose <=> dTDP-L-rhamnose (R10279, EC 5.1.3.25). Catalysed by dTDP-L-rhamnose 4-epimerase: NFX31_11460.
  Very-long-chain acyl-CoA <=> Very-long-chain alpha-carboxyacyl-CoA. ATP + Very-long-chain acyl-CoA + HCO3- <=> ADP + Orthophosphate + Very-long-chain alpha-carboxyacyl-CoA (R13256, EC 6.4.1.-). Catalysed by acetyl-CoA/propionyl-CoA/long-chain acyl-CoA carboxylase, biotin carboxylase, biotin carboxyl carrier protein: NFX31_05125; propionyl-CoA/long-chain acyl-CoA carboxylase carboxyl transferase subunit: NFX31_05160.
  UDP-glucose <=> D-Glucose 1-phosphate. UTP + D-Glucose 1-phosphate <=> Diphosphate + UDP-glucose (R00289, EC 2.7.7.9). Catalysed by UTP--glucose-1-phosphate uridylyltransferase: galU (NFX31_12340).
  D-Fructose <=> D-Fructose 6-phosphate. ATP + D-Fructose <=> ADP + D-Fructose 6-phosphate (R00760, EC 2.7.1.4). Catalysed by fructokinase: NFX31_02860, NFX31_06380.
  Sucrose <=> D-Fructose. Sucrose + H2O <=> D-Fructose + D-Glucose (R00801, EC 3.2.1.20, 3.2.1.26). Catalysed by alpha-glucosidase: NFX31_01435, NFX31_13945, NFX31_16560; beta-fructofuranosidase: NFX31_06370.
  UDP-glucose <=> alpha,alpha'-Trehalose 6-phosphate. UDP-glucose + alpha-D-Glucose 6-phosphate <=> UDP + alpha,alpha'-Trehalose 6-phosphate (R02737, EC 2.4.1.15). Catalysed by trehalose 6-phosphate synthase: NFX31_10105.
  alpha,alpha'-Trehalose 6-phosphate <=> alpha,alpha-Trehalose. alpha,alpha'-Trehalose 6-phosphate + H2O <=> alpha,alpha-Trehalose + Orthophosphate (R02778, EC 3.1.3.12). Catalysed by trehalose 6-phosphate phosphatase: otsB (NFX31_10100).
  (S)-3-Methyl-2-oxopentanoic acid + Enzyme N6-(lipoyl)lysine <=> [Dihydrolipoyllysine-residue (2-methylpropanoyl)transferase] S-(2-methylbutanoyl)dihydrolipoyllysine + CO2 (R04225, EC 1.2.4.4). Catalysed by 2-oxoisovalerate dehydrogenase E1 component subunit alpha: pdhA (NFX31_04530), NFX31_08265, pdhA (NFX31_16595); 2-oxoisovalerate dehydrogenase E1 component subunit beta: NFX31_04525, NFX31_08270, NFX31_16590.
  Enzyme N6-(dihydrolipoyl)lysine + NAD+ <=> Enzyme N6-(lipoyl)lysine + NADH + H+ (R07618, EC 1.8.1.4). Catalysed by dihydrolipoyl dehydrogenase: lpdA.

Name of this pathway: Biosynthesis of secondary metabolites - Microbacterium azadirachtae
KEGG pathway maza01110

[Modules complete in this genome]
  Valine/isoleucine biosynthesis, pyruvate => valine / 2-oxobutanoate => isoleucine (M00019)
  Cysteine biosynthesis, serine => cysteine (M00021)
  Shikimate pathway, phosphoenolpyruvate + erythrose-4P => chorismate (M00022)
  C10-C20 isoprenoid biosynthesis, bacteria (M00364)
  C10-C20 isoprenoid biosynthesis, archaea (M00365)
  Histidine biosynthesis, PRPP => histidine (M00026)
  Glyoxylate cycle (M00012)
  Threonine biosynthesis, aspartate => homoserine => threonine (M00018)
  C5 isoprenoid biosynthesis, non-mevalonate pathway (M00096)
  Leucine biosynthesis, 2-oxoisovalerate => 2-oxoisocaproate (M00432)
  Ornithine-ammonia cycle (M00978)

[Related pathways]
  Glycolysis / Gluconeogenesis; Citrate cycle (TCA cycle); Pentose phosphate pathway; Ascorbate and aldarate metabolism; Mycolic acid biosynthesis; Ubiquinone and other terpenoid-quinone biosynthesis; Arginine biosynthesis; Purine metabolism; Alanine, aspartate and glutamate metabolism; Glycine, serine and threonine metabolism; Monobactam biosynthesis; Cysteine and methionine metabolism; Valine, leucine and isoleucine degradation; Valine, leucine and isoleucine biosynthesis; Lysine biosynthesis; Penicillin and cephalosporin biosynthesis; Carbapenem biosynthesis; Histidine metabolism; Tryptophan metabolism; Phenylalanine, tyrosine and tryptophan biosynthesis; Novobiocin biosynthesis; Phenazine biosynthesis; Cyanoamino acid metabolism; Starch and sucrose metabolism; Streptomycin biosynthesis; Polyketide sugar unit biosynthesis; Acarbose and validamycin biosynthesis; Glycerophospholipid metabolism; alpha-Linolenic acid metabolism; Glyoxylate and dicarboxylate metabolism; Butanoate metabolism; Riboflavin metabolism; Pantothenate and CoA biosynthesis; Porphyrin metabolism; Terpenoid backbone biosynthesis; Biosynthesis of various plant secondary metabolites; Biosynthesis of enediyne antibiotics
